SRR9220300.asm1 (Gibbons-Lab/2021_microbiome_course_data): Transport, solvent extrusion
Organism: an organism or community that the file does not name
4 reactions and 2 genes.
The model file names no subsystems; reactions are grouped by the subsystem or pathway that their identifiers have in BiGG, VMH, KEGG or MetaCyc, so a group may be only a fragment of its pathway.

1. Chloramphenicol extrusion via ABC system
   ATP [cytosol] + Chloramphenicol [cytosol] + H2O [cytosol] -> ADP [cytosol] + Chloramphenicol [extracellular space] + H+ [cytosol] + Phosphate [cytosol]
   Genes: k141_73_45

2. Formaldehyde extrusion  pp
   Formaldehyde [cytosol] + H+ [periplasm] -> Formaldehyde [periplasm] + H+ [cytosol]
   Genes: k141_54_97

3. Indole 3 acetic acid export  periplasm
   H+ [periplasm] + Indole 3 acetate [cytosol] -> H+ [cytosol] + Indole 3 acetate [periplasm]

4. Phenylethanol extrusiont via ABC system
   ATP [cytosol] + H2O [cytosol] + Phenylethyl alcohol [cytosol] -> ADP [cytosol] + H+ [cytosol] + Phenylethyl alcohol [extracellular space] + Phosphate [cytosol]
   Genes: k141_73_45

Genes: k141_73_45, k141_54_97